CoolingWater_MM_SEED_model (rprops/Ramlibacter--CW): Lysine biosynthesis
Organism: an organism or community that the file does not name
19 reactions and 7 genes.
The model file names no subsystems; reactions are grouped by the subsystem or pathway that their identifiers have in BiGG, VMH, KEGG or MetaCyc, so a group may be only a fragment of its pathway.

- H2O + N-acetyl-LL-2,6-diaminopimelate <=> Acetate + LL-2,6-Diaminopimelate in the cytosol_1. N6 Acetyl LL 2 6 diaminoheptanedioate amidohydrolase c1 (EC 3.5.1.47), encoded by Ga0182881_11306.
- L-2-Amino-6-oxopimelate => H2O + H+ + tetrahydrodipicolinate in the cytosol_1. rxn03012 (EC 3.5.99.-), encoded by unknown gene.
- H+ + meso-2,6-Diaminopimelate => CO2 + L-Lysine in the cytosol_1. meso 2 6 diaminoheptanedioate carboxy lyase L lysine forming c1 (EC 4.1.1.20), encoded by Ga0182881_10573.
- L-2-Amino-6-oxopimelate => H2O + H+ + tetrahydrodipicolinate in the cytosol_2. rxn03012 (EC 3.5.99.-), encoded by unknown gene.
- H+ + meso-2,6-Diaminopimelate => CO2 + L-Lysine in the cytosol_2. meso 2 6 diaminoheptanedioate carboxy lyase L lysine forming c2 (EC 4.1.1.20), encoded by Ga0182890_106183.
- L-2-Amino-6-oxopimelate => H2O + H+ + tetrahydrodipicolinate in the cytosol_3. rxn03012 (EC 3.5.99.-), encoded by unknown gene.
- CoA + N-Succinyl-L-2-amino-6-oxopimelate => H2O + Succinyl-CoA + tetrahydrodipicolinate in the cytosol_3. Succinyl CoA 2 3 4 5 tetrahydropyridine 2 6 dicarboxylate N succinyltransferase c3 (EC 2.3.1.117), encoded by Ga0182879_107422 or Ga0182879_107422.
- H2O + N-Succinyl-L-2,6-diaminopimelate <=> Succinate + LL-2,6-Diaminopimelate in the cytosol_3. N Succinyl LL 2 6 diaminoheptanedioate amidohydrolase c3 (EC 3.5.1.18), encoded by Ga0182879_107424.
- LL-2,6-Diaminopimelate <=> meso-2,6-Diaminopimelate in the cytosol_3. LL 2 6 Diaminoheptanedioate 2 epimerase c3 (EC 5.1.1.7), encoded by Ga0182879_11001.
- ATP + meso-2,6-Diaminopimelate + UDP-N-acetylmuramoyl-L-alanyl-D-glutamate => ADP + Phosphate + H+ + UDP-N-acetylmuramoyl-L-alanyl-D-gamma-glutamyl-meso-2-6-diaminopimelate in the cytosol_3. UDP N acetylmuramoyl L alanyl D glutamate L meso 2 6 diaminoheptanedioate gamma ligase ADP forming c3 (EC 6.3.2.13), encoded by Ga0182879_110014.
- UDP-N-acetylmuramoyl-L-alanyl-D-gamma-glutamyl-meso-2-6-diaminopimelate + Ala-Ala + ATP => UDP-N-acetylmuramoyl-L-alanyl-D-glutamyl-6-carboxy-L-lysyl-D-alanyl- D-alanine + Phosphate + H+ + ADP in the cytosol_3. UDP N acetylmuramoyl L alanyl D glutamyl meso 2 6 diaminoheptanedioate D alanyl D alanine ligaseADP forming c3 (EC 6.3.2.10, 6.3.2.15), encoded by unknown gene.
- H+ + meso-2,6-Diaminopimelate => CO2 + L-Lysine in the cytosol_3. meso 2 6 diaminoheptanedioate carboxy lyase L lysine forming c3 (EC 4.1.1.20), encoded by unknown gene.
- H+ + NADH + Dihydrodipicolinate => NAD + tetrahydrodipicolinate in the cytosol_1. 2 3 4 5 Tetrahydrodipicolinate NAD plus oxidoreductase c1 (EC 1.3.1.26), encoded by unknown gene.
- UDP-N-acetylmuramoyl-L-alanyl-D-glutamate + ATP + meso-2,6-Diaminopimelate => Phosphate + UDP-N-acetylmuramoyl-L-alanyl-D-gamma-glutamyl-meso-2-6-diaminopimelate + H+ + ADP in the cytosol_2. UDP N acetylmuramoyl L alanyl D glutamate L meso 2 6 diaminoheptanedioate gamma ligase ADP forming c2 (EC 6.3.2.13), encoded by unknown gene.
- UDP-N-acetylmuramoyl-L-alanyl-D-gamma-glutamyl-meso-2-6-diaminopimelate + ATP + Ala-Ala => Phosphate + ADP + H+ + UDP-N-acetylmuramoyl-L-alanyl-D-glutamyl-6-carboxy-L-lysyl-D-alanyl- D-alanine in the cytosol_2. UDP N acetylmuramoyl L alanyl D glutamyl meso 2 6 diaminoheptanedioate D alanyl D alanine ligaseADP forming c2 (EC 6.3.2.10, 6.3.2.15), encoded by unknown gene.
- meso-2,6-Diaminopimelate + UDP-N-acetylmuramoyl-L-alanyl-D-glutamate + ATP => Phosphate + ADP + UDP-N-acetylmuramoyl-L-alanyl-D-gamma-glutamyl-meso-2-6-diaminopimelate + H+ in the cytosol_1. UDP N acetylmuramoyl L alanyl D glutamate L meso 2 6 diaminoheptanedioate gamma ligase ADP forming c1 (EC 6.3.2.13), encoded by unknown gene.
- UDP-N-acetylmuramoyl-L-alanyl-D-gamma-glutamyl-meso-2-6-diaminopimelate + Ala-Ala + ATP => UDP-N-acetylmuramoyl-L-alanyl-D-glutamyl-6-carboxy-L-lysyl-D-alanyl- D-alanine + Phosphate + ADP + H+ in the cytosol_1. UDP N acetylmuramoyl L alanyl D glutamyl meso 2 6 diaminoheptanedioate D alanyl D alanine ligaseADP forming c1 (EC 6.3.2.10, 6.3.2.15), encoded by unknown gene.
- NADH + Dihydrodipicolinate + H+ => NAD + tetrahydrodipicolinate in the cytosol_2. 2 3 4 5 Tetrahydrodipicolinate NAD plus oxidoreductase c2 (EC 1.3.1.26), encoded by unknown gene.
- Dihydrodipicolinate + H+ + NADH => NAD + tetrahydrodipicolinate in the cytosol_3. 2 3 4 5 Tetrahydrodipicolinate NAD plus oxidoreductase c3 (EC 1.3.1.26), encoded by unknown gene.

Genes: Ga0182881_11306, Ga0182881_10573, Ga0182890_106183, Ga0182879_11001, Ga0182879_110014, Ga0182879_107422, Ga0182879_107424